AGORA2 Bacillus subtilis subsp subtilis str BSP1: Alanine and aspartate metabolism
Organism: Bacillus subtilis subsp subtilis str BSP1
10 reactions and 11 genes.

- L-alanine + glyoxylate → Glycine + Pyruvate in the cytosol. Alanine glyoxylate aminotransferase (irreversible) (EC 2.6.1.44), encoded by A7A1_RS04515 and A7A1_RS04515.
- L-alanine + Water + Nicotinamide adenine dinucleotide ⇌ proton + Nicotinamide adenine dinucleotide - reduced + Ammonium + Pyruvate in the cytosol. Alanine dehydrogenase (EC 1.4.1.1), encoded by A7A1_RS04820.
- L-alanine ⇌ D-alanine in the cytosol. Alanine Racemase (EC 5.1.1.1), encoded by A7A1_RS18170 or A7A1_RS11325.
- 2 D-alanine + ATP → ADP + D-Alanyl-D-alanine + proton + hydrogenphosphate in the cytosol. D-alanine--D-alanine ligase (EC 6.3.2.4), no gene assigned.
- D-alanine + Flavin adenine dinucleotide oxidized + Water → Flavin adenine dinucleotide reduced + Ammonium + Pyruvate in the cytosol. D-Amino acid dehydrogenase (EC 1.4.99.1), encoded by A7A1_RS04455.
- L-asparagine + Water → L-aspartate + Ammonium in the cytosol. L-Asparagine Amidohydrolase / Cyanoamino Acid Metabolism / Nitrogen Metabolism Ec:3.5.1.1 Ec:3.5.1.38, encoded by A7A1_RS19210.
- L-aspartate + ATP + L-citrulline → AMP + N(omega)-(L-Arginino)succinate + proton + Diphosphate in the cytosol. Argininosuccinate Synthase (EC 6.3.4.5), encoded by A7A1_RS06200.
- N(omega)-(L-Arginino)succinate ⇌ L-arginine + Fumarate in the cytosol. Argininosuccinate Lyase (EC 4.3.2.1), encoded by A7A1_RS06205.
- L-aspartate → Fumarate + Ammonium in the cytosol. L-aspartase (EC 4.3.1.1), encoded by A7A1_RS09105.
- 2-Oxoglutarate + L-aspartate ⇌ L-glutamate + Oxaloacetate in the cytosol. Aspartate Transaminase (EC 2.6.1.1), encoded by A7A1_RS09725 or A7A1_RS17950.

Genes: A7A1_RS04515, A7A1_RS04820, A7A1_RS18170, A7A1_RS11325, A7A1_RS06205, A7A1_RS06200, A7A1_RS09105, A7A1_RS09725, A7A1_RS17950, A7A1_RS04455, A7A1_RS19210